Fructose and mannose metabolism in Nostoc sp. PCC 7107
Subsystem of KBase model GCF_000316625.1, a genome-scale metabolic model of Nostoc sp. PCC 7107. It holds 6 reactions and 9 genes.
The model file names no subsystems; reactions are grouped by the subsystem or pathway that their identifiers have in BiGG, VMH, KEGG or MetaCyc, so a group may be only a fragment of its pathway.

1. D-Fructose 1-phosphate D-glyceraldehyde-3-phosphate-lyase, EC 4.1.2.13
   D-fructose-1-phosphate <-> Glycerone-phosphate + D-Glyceraldehyde  (cytosol)
   Genes: NOS7107_RS01280

2. D-Glucitol:NAD+ 2-oxidoreductase, EC 1.1.1.124, 1.1.1.138, 1.1.1.14
   NAD + Sorbitol <-> NADH + H+ + D-Fructose  (cytosol)
   Genes: NOS7107_RS00460 and NOS7107_RS01555

3. D-Mannose 6-phosphate 1,6-phosphomutase, EC 5.4.2.8
   D-mannose-6-phosphate <-> D-Mannose1-phosphate  (cytosol)
   Genes: NOS7107_RS09590 and NOS7107_RS01680

4. GTP:alpha-D-mannose-1-phosphate guanylyltransferase, EC 2.7.7.13
   GTP + D-Mannose1-phosphate <-> PPi + GDP-mannose  (cytosol)
   Genes: NOS7107_RS09590 and NOS7107_RS11500

5. GDP-mannose 4,6-hydro-lyase (GDP-4-dehydro-6-deoxy-D-mannose-forming), EC 4.2.1.47
   GDP-mannose -> H2O + GDP-4-dehydro-D-rhamnose  (cytosol)
   Genes: NOS7107_RS16595 and NOS7107_RS24905

6. GDP:D-mannose-1-phosphate guanylyltransferase, EC 2.7.7.22
   GDP + D-Mannose1-phosphate <-> Phosphate + GDP-mannose  (cytosol)
   Genes: NOS7107_RS06120

Genes: NOS7107_RS16595, NOS7107_RS24905, NOS7107_RS09590, NOS7107_RS11500, NOS7107_RS01280, NOS7107_RS06120, NOS7107_RS00460, NOS7107_RS01555, NOS7107_RS01680